Purine metabolism in Alistipes finegoldii (strain DSM 17242 / JCM 16770 / AHN 2437 / CCUG 46020 / CIP 107999)
Subsystem of Path2Models BMID000000142574, a genome-scale metabolic model of Alistipes finegoldii (strain DSM 17242 / JCM 16770 / AHN 2437 / CCUG 46020 / CIP 107999). It holds 70 reactions and 49 genes.
The model assigns no subsystems; reactions are grouped by the KEGG pathway of their KEGG reaction, so a group may be only a fragment of its pathway. Arrows are two-way because the pipeline did not curate directions.

1. ATP:pyruvate 2-O-phosphotransferase, EC 2.7.1.40
   pyruvate + ATP <-> H(+) + ADP + phosphoenolpyruvate  (intracellular)
   Genes: Alfi_0125

2. GTP:pyruvate 2-O-phosphotransferase, EC 2.7.1.40
   H(+) + pyruvate + GTP <-> H(+) + GDP(2-) + phosphoenolpyruvate  (intracellular)
   Genes: Alfi_0125

3. 2'-Deoxyguanosine 5'-diphosphate:oxidized-thioredoxin 2'-oxidoreductase, EC 1.17.4.1
   thioredoxin + GDP(2-) <-> thioredoxin disulfide + H2O + dGDP  (intracellular)
   Genes: Alfi_1165

4. ATP:dGMP phosphotransferase, EC 2.7.4.12, 2.7.4.8
   dGDP + ADP <-> ATP + dGMP(2-)  (intracellular)
   Genes: Alfi_3277

5. 2'-Deoxyguanosine 5'-monophosphate phosphohydrolase, EC 3.1.3.2, 3.1.3.31, 3.1.3.5, 3.1.3.6, 3.6.1.11
   H2O + dGMP(2-) <-> 2'-deoxyguanosine + phosphate  (intracellular)
   Genes: Alfi_1658

6. Deoxyguanosine:orthophosphate ribosyltransferase, EC 2.4.2.1, 2.4.2.4
   guanine + 2-deoxy-alpha-D-ribose 1-phosphate(2-) <-> 2'-deoxyguanosine + phosphate  (intracellular)
   Genes: Alfi_2491

7. ATP:deoxyguanosine 5'-phosphotransferase, EC 2.7.1.113, 2.7.1.74
   H(+) + dGMP(2-) + ADP <-> ATP + 2'-deoxyguanosine  (intracellular)
   Genes: Alfi_1658

8. 2'-Deoxyguanosine 5'-triphosphate diphosphohydrolase, EC 3.5.4.25, 3.6.1.-, 3.6.1.19, 3.6.1.23, 3.6.1.55, 3.6.1.56
   H2O + dGTP(3-) <-> H(+) + diphosphate(3-) + dGMP(2-)  (intracellular)
   Genes: Alfi_1505 or Alfi_3170

9. 5-phosphoribosylamine:diphosphate phospho-alpha-D-ribosyltransferase (glutamate-amidating), EC 2.4.2.14
   H2O + L-glutamine zwitterion + 5-phosphoribosyl diphosphate <-> diphosphate(3-) + 5-phosphonato-D-ribosylaminium(1-) + L-glutamate  (intracellular)
   Genes: Alfi_2327

10. Xanthosine-5'-phosphate:L-glutamine amido-ligase (AMP-forming), EC 6.3.4.1, 6.3.5.2
   H2O + 5'-xanthylate(2-) + ATP + L-glutamine zwitterion <-> 2 H(+) + diphosphate(3-) + GMP(3-) + AMP + L-glutamate  (intracellular)
   Genes: Alfi_2681

11. 5'-Phosphoribosylformylglycinamide:L-glutamine amido-ligase (ADP-forming), EC 6.3.5.3
   H2O + ATP + L-glutamine zwitterion + N(2)-formyl-N(1)-(5-phospho-D-ribosyl)glycinamide(2-) <-> H(+) + 2-(Formamido)-N1-(5-prime-phosphoribosyl)acetamidine + ADP + L-glutamate + phosphate  (intracellular)
   Genes: Alfi_2324

12. 2-(Formamido)-N1-(5-phosphoribosyl)acetamidine cyclo-ligase (ADP-forming), EC 6.3.3.1
   H(+) + ATP + 2-(Formamido)-N1-(5-prime-phosphoribosyl)acetamidine <-> H(+) + 5-amino-1-(5-phosphonato-D-ribosyl)imidazol-3-ium + ADP + phosphate  (intracellular)
   Genes: Alfi_2328

13. 5-amino-1-(5-phospho-D-ribosyl)imidazole:carbon-dioxide ligase (ADP-forming), EC 6.3.4.18
   2 H(+) + 5-carboxylatoamino-1-(5-O-phosphonato-D-ribosyl)imidazole(3-) + ADP + phosphate <-> ATP + 5-amino-1-(5-phosphonato-D-ribosyl)imidazol-3-ium + bicarbonate  (intracellular)
   Genes: Alfi_2323

14. Xanthosine-5'-phosphate:ammonia ligase (AMP-forming), EC 6.3.4.1, 6.3.5.2
   2 H(+) + diphosphate(3-) + GMP(3-) + AMP <-> NH4(+) + 5'-xanthylate(2-) + ATP  (intracellular)
   Genes: Alfi_2681

15. Urea amidohydrolase, EC 3.5.1.5
   2 H(+) + urea + H2O <-> CO(2) + 2 NH4(+)  (intracellular)
   Genes: Alfi_1061 or Alfi_1062 or Alfi_1063

16. IMP:NAD+ oxidoreductase, EC 1.1.1.205
   H(+) + NADH(2-) + 5'-xanthylate(2-) <-> IMP(2-) + H2O + NAD(+)  (intracellular)
   Genes: Alfi_2679

17. IMP:L-aspartate ligase (GDP-forming), EC 6.3.4.4
   H(+) + IMP(2-) + L-aspartate(1-) + GTP <-> 2 H(+) + GDP(2-) + N(6)-(1,2-dicarboxylatoethyl)-AMP(4-) + phosphate  (intracellular)
   Genes: Alfi_2895

18. N6-(1,2-dicarboxyethyl)AMP AMP-lyase (fumarate-forming), EC 4.3.2.2
   AMP + fumarate(2-) <-> N(6)-(1,2-dicarboxylatoethyl)-AMP(4-)  (intracellular)
   Genes: Alfi_0612

19. ATP:GMP phosphotransferase, EC 2.7.4.8
   H(+) + GMP(3-) + ATP <-> GDP(2-) + ADP  (intracellular)
   Genes: Alfi_3277

20. polyribonucleotide:phosphate guanylyltransferase, EC 2.7.7.8
   A 3'-phosphopolynucleotide + phosphate <-> GDP(2-) + A 3'-phosphopolynucleotide  (intracellular)
   Genes: Alfi_1254

21. polyribonucleotide:phosphate adenylyltransferase, EC 2.7.7.8
   A 3'-phosphopolynucleotide + phosphate <-> A 3'-phosphopolynucleotide + ADP  (intracellular)
   Genes: Alfi_1254

22. ATP:polynucleotide adenylyltransferase, EC 2.7.7.19, 2.7.7.48, 2.7.7.6
   ATP + A 3'-phosphopolynucleotide <-> diphosphate(3-) + A 3'-phosphopolynucleotide  (intracellular)
   Genes: Alfi_1731 or Alfi_2050 or Alfi_2051

23. GTP:RNA guanylyltransferase (DNA-directed), EC 2.7.7.48, 2.7.7.6
   A 3'-phosphopolynucleotide + GTP <-> diphosphate(3-) + A 3'-phosphopolynucleotide  (intracellular)
   Genes: Alfi_1731 or Alfi_2050 or Alfi_2051

24. Deoxyadenosine 5'-triphosphate:DNA deoxynucleotidyltransferase (DNA-directed), EC 2.7.7.7
   diphosphate(3-) + DNA <-> dATP + DNA  (intracellular)
   Genes: Alfi_0441 or Alfi_1155 or Alfi_1407 or Alfi_1499 or Alfi_2684 or Alfi_3099 or Alfi_3100 or Alfi_3144

25. 2'-Deoxyadenosine 5'-triphosphate:oxydized-thioredoxin 2'-oxidoreductase, EC 1.17.4.2
   thioredoxin + ATP <-> thioredoxin disulfide + H2O + dATP  (intracellular)
   Genes: Alfi_2275

26. dATP:pyruvate 2-O-phosphotransferase, EC 2.7.1.40
   pyruvate + dATP <-> H(+) + dADP + phosphoenolpyruvate  (intracellular)
   Genes: Alfi_0125

27. 2'-Deoxyadenosine 5'-diphosphate:oxidized-thioredoxin 2'-oxidoreductase, EC 1.17.4.1
   thioredoxin + ADP <-> thioredoxin disulfide + H2O + dADP  (intracellular)
   Genes: Alfi_1165

28. ATP:dAMP phosphotransferase, EC 2.7.4.11, 2.7.4.3
   dADP + ADP <-> ATP + dAMP  (intracellular)
   Genes: Alfi_1122

29. 2'-Deoxyadenosine 5'-monophosphate phosphohydrolase, EC 3.1.3.5
   H2O + dAMP <-> 2'-deoxyadenosine + phosphate  (intracellular)
   Genes: Alfi_1658

30. Deoxyadenosine:orthophosphate ribosyltransferase, EC 2.4.2.1, 2.4.2.4
   adenine + 2-deoxy-alpha-D-ribose 1-phosphate(2-) <-> 2'-deoxyadenosine + phosphate  (intracellular)
   Genes: Alfi_2491

31. ATP:deoxyadenosine 5'-phosphotransferase, EC 2.7.1.74, 2.7.1.76
   H(+) + dAMP + ADP <-> ATP + 2'-deoxyadenosine  (intracellular)
   Genes: Alfi_1658

32. ATP:dADP phosphotransferase, EC 2.7.4.6
   ATP + dADP <-> dATP + ADP  (intracellular)
   Genes: Alfi_0125

33. 2'-Deoxyguanosine 5'-triphosphate:oxydized-thioredoxin 2'-oxidoreductase, EC 1.17.4.2
   thioredoxin + GTP <-> thioredoxin disulfide + H2O + dGTP(3-)  (intracellular)
   Genes: Alfi_2275

34. Deoxyguanosine 5'-triphosphate:DNA deoxynucleotidyltransferase (DNA-directed), EC 2.7.7.7
   diphosphate(3-) + DNA <-> dGTP(3-) + DNA  (intracellular)
   Genes: Alfi_0441 or Alfi_1155 or Alfi_1407 or Alfi_1499 or Alfi_2684 or Alfi_3099 or Alfi_3100 or Alfi_3144

35. dGTP:pyruvate 2-O-phosphotransferase, EC 2.7.1.40
   pyruvate + dGTP(3-) <-> H(+) + dGDP + phosphoenolpyruvate  (intracellular)
   Genes: Alfi_0125

36. ATP:dGDP phosphotransferase, EC 2.7.4.6
   H(+) + ATP + dGDP <-> dGTP(3-) + ADP  (intracellular)
   Genes: Alfi_0125

37. IMP:diphosphate phospho-D-ribosyltransferase, EC 2.4.2.8
   hypoxanthine + 5-phosphoribosyl diphosphate <-> diphosphate(3-) + IMP(2-)  (intracellular)
   Genes: Alfi_0130

38. Inosine 5'-monophosphate phosphohydrolase, EC 3.1.3.1, 3.1.3.31, 3.1.3.5
   inosine + phosphate <-> IMP(2-) + H2O  (intracellular)
   Genes: Alfi_1658

39. Inosine 5'-triphosphate pyrophosphohydrolase, EC 3.6.1.-, 3.6.1.19, 3.6.1.8
   H2O + ITP(3-) <-> H(+) + diphosphate(3-) + IMP(2-)  (intracellular)
   Genes: Alfi_1505 or Alfi_3170

40. IMP 1,2-hydrolase (decyclizing), EC 2.1.2.3, 3.5.4.10
   IMP(2-) + H2O <-> 5-formamido-1-(5-phospho-D-ribosyl)imidazole-4-carboxamide(2-)  (intracellular)
   Genes: Alfi_2331

41. 10-Formyltetrahydrofolate:5'-phosphoribosyl-5-amino-4-imidazolecarboxamide formyltransferase, EC 2.1.2.3
   10-formyltetrahydrofolate(2-) + 5-amino-1-(5-phospho-D-ribosyl)imidazole-4-carboxamide(2-) <-> 5-formamido-1-(5-phospho-D-ribosyl)imidazole-4-carboxamide(2-) + (6S)-5,6,7,8-tetrahydrofolate  (intracellular)
   Genes: Alfi_2331 or Alfi_2329 or Alfi_3048

42. 5-formaminoimidazole-4-carboxamide-1-beta-D-ribofuranosyl 5'-monophosphate synthetase, EC 6.3.4.-
   ATP + 5-amino-1-(5-phospho-D-ribosyl)imidazole-4-carboxamide(2-) + formate <-> 5-formamido-1-(5-phospho-D-ribosyl)imidazole-4-carboxamide(2-) + ADP + phosphate  (intracellular)
   Genes: Alfi_2331

43. 10-Formyltetrahydrofolate:5'-phosphoribosylglycinamide formyltransferase, EC 2.1.2.2
   H(+) + N(2)-formyl-N(1)-(5-phospho-D-ribosyl)glycinamide(2-) + (6S)-5,6,7,8-tetrahydrofolate <-> 10-formyltetrahydrofolate(2-) + N(1)-(5-phospho-D-ribosyl)glycinamide(1-)  (intracellular)
   Genes: Alfi_2329 or Alfi_3048 or Alfi_2331

44. 5-Phospho-D-ribosylamine:glycine ligase (ADP-forming), EC 6.3.4.13
   H(+) + N(1)-(5-phospho-D-ribosyl)glycinamide(1-) + ADP + phosphate <-> glycine + ATP + 5-phosphonato-D-ribosylaminium(1-)  (intracellular)
   Genes: Alfi_2332

45. 5'-Inosinate phosphoribohydrolase, EC 3.2.2.12
   hypoxanthine + D-ribose 5-phosphate <-> IMP(2-) + H2O  (intracellular)
   Genes: Alfi_0130

46. XMP:pyrophosphate phosphoribosyltransferase, EC 2.4.2.22, 2.4.2.8
   9H-xanthine + 5-phosphoribosyl diphosphate <-> diphosphate(3-) + 5'-xanthylate(2-)  (intracellular)
   Genes: Alfi_0130

47. GMP:diphosphate 5-phospho-alpha-D-ribosyltransferase, EC 2.4.2.22, 2.4.2.7, 2.4.2.8
   guanine + 5-phosphoribosyl diphosphate <-> diphosphate(3-) + GMP(3-)  (intracellular)
   Genes: Alfi_0130

48. Guanosine 5'-monophosphate phosphohydrolase, EC 3.1.3.1, 3.1.3.2, 3.1.3.25, 3.1.3.31, 3.1.3.5, 3.1.3.6, 3.6.1.11
   guanosine + phosphate <-> GMP(3-) + H2O  (intracellular)
   Genes: Alfi_1658

49. GTP diphosphohydrolase (diphosphate-forming), EC 3.5.4.25, 3.6.1.19, 3.6.1.55, 3.6.1.8, 3.6.1.9
   H2O + GTP <-> H(+) + diphosphate(3-) + GMP(3-)  (intracellular)
   Genes: Alfi_1505 or Alfi_3170

50. XTP pyrophosphohydrolase, EC 3.6.1.-, 3.6.1.19
   H(+) + diphosphate(3-) + 5'-xanthylate(2-) <-> XTP(3-) + H2O  (intracellular)
   Genes: Alfi_1505 or Alfi_3170

51. 2'-Deoxyinosine-5'-triphosphate pyrophosphohydrolase, EC 3.6.1.-, 3.6.1.19
   dITP + H2O <-> H(+) + diphosphate(3-) + dIMP  (intracellular)
   Genes: Alfi_1505 or Alfi_3170

52. Xanthosine 5'-phosphate phosphohydrolase, EC 3.1.3.5
   H2O + 5'-xanthylate(2-) <-> xanthosine + phosphate  (intracellular)
   Genes: Alfi_1658

53. Xanthosine:orthophosphate ribosyltransferase, EC 2.4.2.-, 2.4.2.1
   9H-xanthine + alpha-D-ribose 1-phosphate(2-) <-> xanthosine + phosphate  (intracellular)
   Genes: Alfi_2491

54. ATP:GDP phosphotransferase, EC 2.7.4.6, 2.7.4.8
   H(+) + GTP + ADP <-> ATP + GDP(2-)  (intracellular)
   Genes: Alfi_0125

55. ATP:D-ribose-5-phosphate diphosphotransferase, EC 2.7.6.1
   H(+) + AMP + 5-phosphoribosyl diphosphate <-> ATP + D-ribose 5-phosphate  (intracellular)
   Genes: Alfi_2822

56. 1-(5'-Phosphoribosyl)-5-amino-4-(N-succinocarboxamide)-imidazole AMP-lyase, EC 4.3.2.2
   (2S)-2-[5-amino-1-(5-O-phosphonato-beta-D-ribosyl)imidazole-4-carboxamido]succinate <-> 5-amino-1-(5-phospho-D-ribosyl)imidazole-4-carboxamide(2-) + fumarate(2-)  (intracellular)
   Genes: Alfi_0612

57. 1-(5-Phosphoribosyl)-5-amino-4-carboxyimidazole:L-aspartate ligase (ADP-forming), EC 6.3.2.6
   H(+) + (2S)-2-[5-amino-1-(5-O-phosphonato-beta-D-ribosyl)imidazole-4-carboxamido]succinate + ADP + phosphate <-> ATP + L-aspartate(1-) + 5-amino-1-(5-phosphonato-D-ribosyl)imidazole-4-carboxylate  (intracellular)
   Genes: Alfi_2326

58. 5-carboxyamino-1-(5-phospho-D-ribosyl)imidazole carboxymutase, EC 5.4.99.18
   5-amino-1-(5-phosphonato-D-ribosyl)imidazole-4-carboxylate <-> 5-carboxylatoamino-1-(5-O-phosphonato-D-ribosyl)imidazole(3-)  (intracellular)
   Genes: Alfi_2322

59. ATP:AMP phosphotransferase, EC 2.7.4.3
   AMP + ATP <-> 2 ADP  (intracellular)
   Genes: Alfi_1122

60. Deoxyinosine:orthophosphate ribosyltransferase, EC 2.4.2.1, 2.4.2.4
   hypoxanthine + 2-deoxy-alpha-D-ribose 1-phosphate(2-) <-> phosphate + 2'-deoxyinosine  (intracellular)
   Genes: Alfi_2491

61. ATP:GTP 3'-diphosphotransferase, EC 2.7.6.5
   H(+) + AMP + guanosine 3'-diphosphate 5'-triphosphate <-> ATP + GTP  (intracellular)
   Genes: Alfi_0009 or Alfi_1685

62. ATP phosphohydrolase, EC 3.6.3.6
   H2O + ATP <-> H(+) + ADP + phosphate  (intracellular)
   Genes: Alfi_0430 or Alfi_0431 or Alfi_0432 or Alfi_0433 or Alfi_0434 or Alfi_0436

63. ATP:adenylylsulfate 3'-phosphotransferase, EC 2.7.1.25
   H(+) + 3'-phosphoadenosine-5'-phosphosulfate + ADP <-> adenosine 5'-phosphosulfate + ATP  (intracellular)
   Genes: Alfi_0150

64. ATP:ADP phosphatransferase, EC 2.4.2.12, 2.7.4.6, 3.6.4.10
   ATP + ADP <-> ATP + ADP  (intracellular)
   Genes: Alfi_0125

65. ATP:adenosine 5'-phosphotransferase, EC 2.7.1.20, 2.7.1.74
   H(+) + AMP + ADP <-> adenosine + ATP  (intracellular)
   Genes: Alfi_1658

66. Adenosine 5'-monophosphate phosphohydrolase, EC 3.1.3.1, 3.1.3.2, 3.1.3.31, 3.1.3.5, 3.1.3.6, 3.6.1.11, 3.6.1.5, 3.6.1.9
   adenosine + phosphate <-> AMP + H2O  (intracellular)
   Genes: Alfi_1658

67. Adenosine:phosphate alpha-D-ribosyltransferase, EC 2.4.2.1, 2.4.2.28
   adenosine + phosphate <-> adenine + alpha-D-ribose 1-phosphate(2-)  (intracellular)
   Genes: Alfi_2491

68. Adenosine ribohydrolase, EC 3.2.2.1, 3.2.2.7, 3.2.2.8
   H2O + adenosine <-> adenine + beta-D-ribose  (intracellular)
   Genes: Alfi_2491

69. inosine:phosphate alpha-D-ribosyltransferase, EC 2.4.2.1, 2.4.2.15, 2.4.2.44
   hypoxanthine + alpha-D-ribose 1-phosphate(2-) <-> inosine + phosphate  (intracellular)
   Genes: Alfi_2491

70. guanosine:phosphate alpha-D-ribosyltransferase, EC 2.4.2.1, 2.4.2.15
   guanine + alpha-D-ribose 1-phosphate(2-) <-> guanosine + phosphate  (intracellular)
   Genes: Alfi_2491